Alanine, aspartate and glutamate metabolism in Bacteroides sp. CAG:875 & sp. 2789STDY5834845 (metagenomic species pangenome msp_0101)
Subsystem of Gut microbiome atlas model msp_0101, a genome-scale metabolic model of Bacteroides sp. CAG:875 & sp. 2789STDY5834845 (metagenomic species pangenome msp_0101). It holds 18 reactions.
The model file names no subsystems; reactions are grouped by the subsystem or pathway that their identifiers have in BiGG, VMH, KEGG or MetaCyc, so a group may be only a fragment of its pathway.

1. 2-Oxoglutaramate amidohydrolase (rxn00200), EC 3.5.1.3
   H2O + 2-Oxoglutaramate => NH3 + 2-Oxoglutarate  (cytosol)

2. L-Glutamate:NADP+ oxidoreductase (transaminating) (rxn00085), EC 1.4.1.13
   NADPH + 2-Oxoglutarate + L-Glutamine + H+ => NADP + 2 L-Glutamate  (cytosol)

3. L-Glutamate:ammonia ligase (ADP-forming) (rxn00187), EC 6.3.1.2
   ATP + NH3 + L-Glutamate => ADP + Phosphate + L-Glutamine + H+  (cytosol)

4. L-Glutamine amidohydrolase (rxn00189), EC 3.5.1.2, 3.5.1.38, 6.3.5.5
   H2O + L-Glutamine => NH3 + L-Glutamate  (cytosol)

5. L-Glutamate 1-carboxy-lyase (rxn00194), EC 4.1.1.15, 4.1.1.19
   L-Glutamate + H+ => CO2 + GABA  (cytosol)

6. 4-Aminobutanoate:2-oxoglutarate aminotransferase (rxn01204), EC 2.6.1.19
   2-Oxoglutarate + GABA <=> L-Glutamate + 4-Oxobutanoate  (cytosol)

7. L-Aspartate:2-oxoglutarate aminotransferase (rxn00260), EC 2.6.1.1
   2-Oxoglutarate + L-Aspartate <=> L-Glutamate + Oxaloacetate  (cytosol)

8. L-aspartate:L-glutamine amido-ligase (AMP-forming) (rxn00416), EC 6.3.5.4
   H2O + ATP + L-Aspartate + L-Glutamine => PPi + AMP + L-Glutamate + L-Asparagine  (cytosol)

9. L-Asparagine amidohydrolase (rxn00342), EC 3.5.1.1, 3.5.1.38
   H2O + L-Asparagine => NH3 + L-Aspartate  (cytosol)

10. L-Aspartic acid:oxygen oxidoreductase (deaminating) (rxn00262), EC 1.4.3.2, 1.4.3.16
   H2O + O2 + L-Aspartate => NH3 + H2O2 + Oxaloacetate  (cytosol)

11. L-Aspartate:ammonia ligase (AMP-forming) (rxn00340), EC 6.3.1.1
   ATP + NH3 + L-Aspartate => PPi + AMP + L-Asparagine  (cytosol)

12. L-Aspartate ammonia-lyase (rxn00347), EC 3.5.1.38, 4.3.1.1
   L-Aspartate => NH3 + Fumarate  (cytosol)

13. L-Aspartate racemase (rxn00348), EC 5.1.1.13
   L-Aspartate <=> D-Aspartate  (cytosol)

14. L-Citrulline:L-aspartate ligase (AMP-forming) (rxn01434), EC 6.3.4.5
   ATP + L-Aspartate + Citrulline <=> PPi + AMP + L-Argininosuccinate  (cytosol)

15. N-(L-Argininosuccinate) arginie-lyase (rxn00802), EC 4.3.2.1
   L-Argininosuccinate => L-Arginine + Fumarate  (cytosol)

16. L-Glutamine:D-fructose-6-phosphate aminotransferase (hexose (rxn00555), EC 2.6.1.16
   L-Glutamine + D-fructose-6-phosphate => L-Glutamate + D-Glucosamine phosphate  (cytosol)

17. L-Glutamate:NADP+ oxidoreductase (deaminating) (rxn00184), EC 1.4.1.3, 1.4.1.4
   NADPH + NH3 + 2-Oxoglutarate + H+ => H2O + NADP + L-Glutamate  (cytosol)

18. 2-Oxosuccinamate amidohydrolase (rxn00254), EC 3.5.1.3
   H2O + 2-Oxosuccinamate => NH3 + Oxaloacetate  (cytosol)